One subsystem of 264.27 (emmamglass/PATHGENN), a genome-scale metabolic model of Francisella tularensis subsp. novicida: 13 reactions and 6 genes.
The model file names no subsystems; reactions are grouped by the subsystem or pathway that their identifiers have in BiGG, VMH, KEGG or MetaCyc, so a group may be only a fragment of its pathway.
The model names genes by KEGG entries, such as dex:HWD60_13890. These are probably homologs, not this organism's own genes.

1. (S)-3-Hydroxyisobutyryl-CoA hydro-lyase, EC 4.2.1.17
   Methacrylyl-CoA + H2O <-> (S)-3-Hydroxyisobutyryl-CoA  (cytosol)
   Genes: dex:HWD60_13890

2. Enoyl-Coa Hydratase, 3-Hydroxyisovaleryl-Coa Forming, EC 4.2.1.17
   Dimethylacryloyl-CoA + H2O <-> 3-Hydroxyisovaleryl-CoA  (cytosol)
   Genes: dex:HWD60_13890

3. Unsaturated Acyl-Coa Hydratase, EC 4.2.1.17
   2-methyl-3-hydroxy-butyryl-CoA <-> Tiglyl-CoA + H2O  (cytosol)
   Genes: dex:HWD60_13890

4. Acetyl-Coa C-Acyltransferase, EC 2.3.1.16, 2.3.1.9
   2-Methylacetoacetyl-CoA + CoA <-> Propionyl-CoA + Acetyl-CoA  (cytosol)
   Genes: ftn:FTN_1439

5. Valine Transaminase, EC 2.6.1.42, 2.6.1.6
   2-Oxoglutarate + L-Valine <-> L-Glutamate + 3-Methyl-2-oxobutanoate  (cytosol)
   Genes: ftd:AS84_652

6. Isoleucine Transaminase, EC 2.6.1.42
   L-Isoleucine + 2-Oxoglutarate <-> 3MOP + L-Glutamate  (cytosol)
   Genes: ftd:AS84_652

7. BRANCHED-CHAINAMINOTRANSFERLEU-RXN, EC 2.6.1.42, 2.6.1.6, 2.6.1.67
   L-Leucine + 2-Oxoglutarate <-> 4MOP + L-Glutamate  (cytosol)
   Genes: ftd:AS84_652

8. 3-methyl-2-oxobutanoate dehydrogenase, 4-Methyl-2-oxopentanoate transforming, EC 1.2.4.4
   TPP + H+ + 4MOP <-> 3-Methyl-1-hydroxybutyl-TPP + CO2  (cytosol)
   Genes: phm:PSMK_10410

9. 3-methyl-2-oxobutanoate dehydrogenase, 3-Methyl-2-oxopentanoate transforming, EC 1.2.4.4
   TPP + H+ + 3MOP <-> 2-Methyl-1-hydroxybutyl-TPP + CO2  (cytosol)
   Genes: phm:PSMK_10410

10. 3-methyl-2-oxobutanoate dehydrogenase, EC 1.2.4.4
   TPP + H+ + 3-Methyl-2-oxobutanoate <-> CO2 + 2-Methyl-1-hydroxypropyl-TPP  (cytosol)
   Genes: phm:PSMK_10410

11. 3-methyl-2-oxobutanoate dehydrogenase, 2-Methyl-1-hydroxypropyl-ThPP transforming, EC 1.2.4.4
   2-Methyl-1-hydroxypropyl-TPP + Lipoamide <-> TPP + S-(2-Methylpropionyl)-dihydrolipoamide  (cytosol)
   Genes: phm:PSMK_10410

12. 3-Hydroxy-2-methylpropanoate:NAD+ oxidoreductase, EC 1.1.1.31, 1.1.1.35
   (2R)-3-hydroxy-2-methylpropanoate + NAD <-> (2S)-2-methyl-3-oxopropanoate + NADH + H+  (cytosol)
   Genes: ftd:AS84_679

13. (S)-Methylmalonate semialdehyde:NAD+ oxidoreductase, EC 1.2.1.3
   3-Oxo-2-methylpropanoate + H2O + NAD <-> Methylmalonate + NADH + 2 H+  (cytosol)
   Genes: ftn:FTN_0963

Subsystem: Valine, leucine and isoleucine degradation